One subsystem of E_coli_IAI1 (behzadk/ParaGEM), a genome-scale metabolic model of an organism or community that the file does not name: 9 reactions and 10 genes.
The model file names no subsystems; reactions are grouped by the subsystem or pathway that their identifiers have in BiGG, VMH, KEGG or MetaCyc, so a group may be only a fragment of its pathway.

1. Glycolaldehyde dehydrogenase, EC 1.2.1.21
   Glycolaldehyde + H2O + NAD+ => Glycolate + 2 H+ + NADH  (cytosol)
   Genes: CAQ98269_1

2. Aminomethyltransferase, EC 2.1.2.10
   5-Formyltetrahydrofolate + H+ => H2O + 5,10-Methenyltetrahydrofolate  (cytosol)
   Genes: CAQ99846_1

3. Methenyltetrahydrofolate cyclohydrolase, EC 3.5.4.9
   H2O + 5,10-Methenyltetrahydrofolate <=> 10-Formyltetrahydrofolate + H+  (cytosol)
   Genes: CAQ97403_1

4. Formyltetrahydrofolate deformylase, EC 3.5.1.10
   10-Formyltetrahydrofolate + H2O => Formate + H+ + 5,6,7,8-Tetrahydrofolate  (cytosol)
   Genes: CAQ98111_1

5. Glycine Cleavage System, EC 2.1.2.10
   Glycine + NAD+ + 5,6,7,8-Tetrahydrofolate => CO2 + 5,10-Methylenetetrahydrofolate + NADH + Ammonium  (cytosol)
   Genes: CAQ97003_1 and CAQ99837_1 and CAQ99838_1 and CAQ99839_1

6. Methylenetetrahydrofolate dehydrogenase (NADP), EC 1.5.1.5
   5,10-Methylenetetrahydrofolate + NADP+ <=> 5,10-Methenyltetrahydrofolate + NADPH  (cytosol)
   Genes: CAQ97403_1

7. Tetrahydrofolate aminomethyltransferase, EC 2.1.2.10
   H2O + 5,10-Methenyltetrahydrofolate => 5-Formyltetrahydrofolate + H+  (cytosol)
   Genes: CAQ99443_1

8. 5,10-methylenetetrahydrofolate reductase (NADH), EC 1.5.1.20
   2 H+ + 5,10-Methylenetetrahydrofolate + NADH => 5-Methyltetrahydrofolate + NAD+  (cytosol)
   Genes: CAR00921_1

9. 5,10-methylenetetrahydrofolate reductase (NADH), EC 1.5.1.20
   H+ + 5,10-Methylenetetrahydrofolate + NADH => 5-Methyltetrahydrofolate + NAD+  (cytosol)
   Genes: CAR00921_1

Genes: CAQ99846_1, CAQ98111_1, CAQ98269_1, CAQ97003_1, CAQ99837_1, CAQ99838_1, CAQ99839_1, CAQ97403_1, CAR00921_1, CAQ99443_1

Subsystem: Folate Metabolism